plasmalogen degradation in Isoalcanivorax pacificus
Subsystem of Alcanivorax-pacificus (paromita98/RECONSTRUCTION-OF-GENOME-SCALE-METABOLIC-MODEL), a genome-scale metabolic model of Isoalcanivorax pacificus. It holds 30 reactions.

1. Phosphatidylcholine cholinephosphohydrolase (rxn05964_c0), EC 3.1.4.3
   H2O + Lecithin => H+ + Phosphocholine + 1,2-Diacyl-sn-glycerol  (cytosol)
   KEGG R01312; MetaNetX MNXR106917

2. Phosphatidylcholine 2-acylhydrolase (rxn05965_c0), EC 3.1.1.4
   H2O + Lecithin <=> H+ + Carboxylic acid + 2-Lysolecithin  (cytosol)
   KEGG R01313, R01315; MetaNetX MNXR106918

3. Plasmenylethanolamine 2-acylhydrolase (rxn07256_c0), EC 3.1.1.4
   H2O + Plasmenylethanolamine <=> H+ + Carboxylic acid + 1-Alkenylglycerophosphoethanolamine  (cytosol)
   KEGG R07379; MetaNetX MNXR111036

4. Plasmanylcholine 2-acylhydrolase (rxn07264_c0), EC 3.1.1.4
   H2O + 1-Radyl-2-acyl-sn-glycero-3-phosphocholine <=> H+ + Carboxylic acid + 1-Alkyl-sn-glycero-3-phosphocholine  (cytosol)
   MetaNetX MNXR111044

5. Plasmenylcholine 2-acylhydrolase (rxn11977_c0), EC 3.1.1.4
   H2O + Plasmenylcholine <=> H+ + Carboxylic acid + 1-Alkenylglycerophosphocholine  (cytosol)
   KEGG R03107; MetaNetX MNXR107951

6. Plasmenylcholine 2-acylhydrolase (rxn06312_c0), EC 3.1.1.4
   H2O + Plasmenylcholine <=> H+ + 1-Alkenylglycerophosphocholine + Alkanate  (cytosol)
   KEGG R03107; MetaNetX MNXR107951

7. Phosphatidylglycerol cholinephosphohydrolase (rxn06079_c0), EC 3.1.4.3
   H2O + Phosphatidylglycerol => H+ + Glycerol-3-phosphate + 1,2-Diacyl-sn-glycerol  (cytosol)
   KEGG R02027; MetaNetX MNXR107280

8. Phosphatidylethanolamine ethanolaminephosphohydrolase (rxn06087_c0), EC 3.1.4.3
   H2O + Phosphatidylethanolamine => 1,2-Diacyl-sn-glycerol + Phosphoethanolamine  (cytosol)
   KEGG R02052; MetaNetX MNXR107289

9. 1-Phosphatidyl-D-myo-inositol inositolphosphohydrolase (rxn06362_c0), EC 3.1.4.3
   H2O + 1-Phosphatidyl-myo-inositol => H+ + 1,2-Diacyl-sn-glycerol + Inositol 1-phosphate  (cytosol)
   KEGG R03332; MetaNetX MNXR108100

10. Plasmenylethanolamine ethanolamine phosphohydrolase (rxn07258_c0), EC 3.1.4.3
   H2O + Plasmenylethanolamine => Phosphoethanolamine + 1-Alkenyl-2-acylglycerol  (cytosol)
   KEGG R07381; MetaNetX MNXR111038

11. Phospholipase A2 (phosphatidate, n-C12:0) (periplasm) (rxn09144_c0), EC 3.1.1.4
   H2O + 1,2-didodecanoyl-sn-glycerol 3-phosphate => 2 H+ + ddca + 1-dodecanoyl-sn-glycerol 3-phosphate  (cytosol)

12. Phospholipase A2 (phosphatidate, n-C14:0) (periplasm) (rxn09145_c0), EC 3.1.1.4
   H2O + 1,2-ditetradecanoyl-sn-glycerol 3-phosphate => 2 H+ + Myristic acid + 1-tetradecanoyl-sn-glycerol 3-phosphate  (cytosol)

13. Phospholipase A2 (phosphatidate, n-C14:1) (periplasm) (rxn09146_c0), EC 3.1.1.4
   H2O + 1,2-ditetradec-7-enoyl-sn-glycerol 3-phosphate => H+ + 1-tetradec-7-enoyl-sn-glycerol 3-phosphate + tetradecenoate  (cytosol)

14. Phospholipase A2 (phosphatidate, n-C16:0) (periplasm) (rxn09147_c0), EC 3.1.1.4
   H2O + 1,2-dihexadecanoyl-sn-glycerol 3-phosphate => H+ + Palmitate + 1-hexadecanoyl-sn-glycerol 3-phosphate  (cytosol)

15. Phospholipase A2 (phosphatidate, n-C16:1) (periplasm) (rxn09148_c0), EC 3.1.1.4
   H2O + 1,2-dihexadec-9-enoyl-sn-glycerol 3-phosphate => H+ + 1-hexadec-9-enoyl-sn-glycerol 3-phosphate + hexadecenoate  (cytosol)

16. Phospholipase A2 (phosphatidate, n-C18:0) (periplasm) (rxn09149_c0), EC 3.1.1.4
   H2O + 1,2-dioctadecanoyl-sn-glycerol 3-phosphate => 2 H+ + 1-octadecanoyl-sn-glycerol 3-phosphate + ocdca  (cytosol)

17. Phospholipase A2 (phosphatidate, n-C18:1) (periplasm) (rxn09150_c0), EC 3.1.1.4
   H2O + 1,2-dioctadec-11-enoyl-sn-glycerol 3-phosphate => H+ + 1-octadec-11-enoyl-sn-glycerol 3-phosphate + octadecenoate  (cytosol)

18. Phospholipase A2 (phosphatidylethanolamine, n-C12:0) (periplasm) (rxn09151_c0), EC 3.1.1.4
   H2O + phosphatidylethanolamine didodecanoyl => H+ + ddca + 1-Acyl-sn-glycero-3-phosphoethanolamine dodecanoyl  (cytosol)

19. Phospholipase A2 (phosphatidylethanolamine, n-C14:0) (periplasm) (rxn09152_c0), EC 3.1.1.4
   H2O + phosphatidylethanolamine ditetradecanoyl => H+ + Myristic acid + 1-Acyl-sn-glycero-3-phosphoethanolamine tetradecanoyl  (cytosol)

20. Phospholipase A2 (phosphatidylethanolamine, n-C14:1) (periplasm) (rxn09153_c0), EC 3.1.1.4
   H2O + phosphatidylethanolamine ditetradec-7-enoyl => H+ + tetradecenoate + 1-Acyl-sn-glycero-3-phosphoethanolamine tetradec-7-enoyl  (cytosol)

21. Phospholipase A2 (phosphatidylethanolamine, n-C16:0) (periplasm) (rxn09154_c0), EC 3.1.1.4
   H2O + phosphatidylethanolamine dihexadecanoyl => H+ + Palmitate + 1-Acyl-sn-glycero-3-phosphoethanolamine hexadecanoyl  (cytosol)

22. Phospholipase A2 (phosphatidylethanolamine, n-C16:1) (periplasm) (rxn09155_c0), EC 3.1.1.4
   H2O + phosphatidylethanolamine dihexadec-9enoyl => H+ + hexadecenoate + 1-Acyl-sn-glycero-3-phosphoethanolamine hexadec-9-enoyl  (cytosol)

23. Phospholipase A2 (phosphatidylethanolamine, n-C18:1) (periplasm) (rxn09157_c0), EC 3.1.1.4
   H2O + phosphatidylethanolamine dioctadec-11-enoyl => H+ + octadecenoate + L-2-Lysophosphatidylethanolamine  (cytosol)

24. Phospholipase A2 (phosphatidylglycerol, n-C12:0) (periplasm) (rxn09158_c0), EC 3.1.1.4
   H2O + Phosphatidylglycerol didodecanoyl => H+ + ddca + 1-Acyl-sn-glycero-3-phosphoglycerol dodecanoyl  (cytosol)

25. Phospholipase A2 (phosphatidylglycerol, n-C14:0) (periplasm) (rxn09159_c0), EC 3.1.1.4
   H2O + Phosphatidylglycerol ditetradecanoyl => H+ + Myristic acid + 1-Acyl-sn-glycero-3-phosphoglycerol tetradecanoyl  (cytosol)

26. Phospholipase A2 (phosphatidylglycerol, n-C14:1) (periplasm) (rxn09160_c0), EC 3.1.1.4
   H2O + Phosphatidylglycerol ditetradec-7-enoyl => H+ + tetradecenoate + 1-Acyl-sn-glycero-3-phosphoglycerol tetradec-7-enoyl  (cytosol)

27. Phospholipase A2 (phosphatidylglycerol, n-C16:0) (periplasm) (rxn09161_c0), EC 3.1.1.4
   H2O + Phosphatidylglycerol dihexadecanoyl => H+ + Palmitate + 1-Acyl-sn-glycero-3-phosphoglycerol hexadecanoyl  (cytosol)

28. Phospholipase A2 (phosphatidylglycerol, n-C16:1) (periplasm) (rxn09162_c0), EC 3.1.1.4
   H2O + Phosphatidylglycerol dihexadec-9-enoyl => H+ + hexadecenoate + 1-Acyl-sn-glycero-3-phosphoglycerol hexadec-9-enoyl  (cytosol)

29. Phospholipase A2 (phosphatidylglycerol, n-C18:0) (periplasm) (rxn09163_c0), EC 3.1.1.4
   H2O + Phosphatidylglycerol dioctadecanoyl => H+ + ocdca + 1-Acyl-sn-glycero-3-phosphoglycerol octadecanoyl  (cytosol)

30. Phospholipase A2 (phosphatidylglycerol, n-C18:1) (periplasm) (rxn09164_c0), EC 3.1.1.4
   H2O + Phosphatidylglycerol dioctadec-11-enoyl => H+ + octadecenoate + 1-Acyl-sn-glycero-3-phosphoglycerol octadec-11-enoyl  (cytosol)